I49 (AGStecher/OMM12-Resource): PWY-8328
Organism: Limosilactobacillus reuteri
3 reactions.

1. Acetate:CoA ligase (AMP-forming), EC 6.2.1.1
   ATP + CoA + Acetate => PPi + H+ + AMP + Acetyl-CoA  (cytosol)

2. ATP:acetate adenylyltransferase, EC 6.2.1.1
   ATP + Acetate => PPi + Acetyl adenylate  (cytosol)

3. acetyl adenylate:CoA acetyltransferase, EC 6.2.1.1
   CoA + Acetyl adenylate => H+ + AMP + Acetyl-CoA  (cytosol)